# Phosphonate and phosphinate metabolism - Pseudomonas aeruginosa PAO1-VE2
KEGG pathway paei00440
Organism: Pseudomonas aeruginosa PAO1-VE2 (Prokaryotes > Bacteria > other Gammaproteobacteria > Pseudomonas)
Derived from the reference map by orthology, which does not show that the pathway is active here.
Class: Metabolism > Metabolism of other amino acids

[Reactions]
* Phosphonoacetaldehyde => Acetaldehyde. Phosphonoacetaldehyde + H2O <=> Acetaldehyde + Orthophosphate (R00747, EC 3.11.1.1). Catalysed by phosphonoacetaldehyde hydrolase: phnX (N296_1351).
* Methylphosphonate => alpha-D-Ribose 1-methylphosphonate 5-triphosphate. ATP + Methylphosphonate <=> alpha-D-Ribose 1-methylphosphonate 5-triphosphate + Adenine (R10185, EC 2.7.8.37). Catalysed by alpha-D-ribose 1-methylphosphonate 5-triphosphate synthase subunit PhnL: phnL (N296_3495); alpha-D-ribose 1-methylphosphonate 5-triphosphate synthase subunit PhnI: N296_3498; alpha-D-ribose 1-methylphosphonate 5-triphosphate synthase subunit PhnH: phnH (N296_3499); alpha-D-ribose 1-methylphosphonate 5-triphosphate synthase subunit PhnG: phnG (N296_3500).
* alpha-D-Ribose 1-methylphosphonate 5-triphosphate => alpha-D-Ribose 1-methylphosphonate 5-phosphate. alpha-D-Ribose 1-methylphosphonate 5-triphosphate + H2O <=> alpha-D-Ribose 1-methylphosphonate 5-phosphate + Diphosphate (R10186, EC 3.6.1.63). Catalysed by alpha-D-ribose 1-methylphosphonate 5-triphosphate diphosphatase: phnM (N296_3494).
* alpha-D-Ribose 1-methylphosphonate 5-phosphate => Methane + alpha-D-Ribose 1,2-cyclic phosphate 5-phosphate. alpha-D-Ribose 1-methylphosphonate 5-phosphate + S-Adenosyl-L-methionine + Reduced acceptor <=> alpha-D-Ribose 1,2-cyclic phosphate 5-phosphate + Methane + L-Methionine + 5'-Deoxyadenosine + Acceptor (R10204, EC 4.7.1.1). Catalysed by alpha-D-ribose 1-methylphosphonate 5-phosphate C-P lyase: phnJ (N296_3497).
* alpha-D-Ribose 1,2-cyclic phosphate 5-phosphate => D-Ribose 1,5-bisphosphate. alpha-D-Ribose 1,2-cyclic phosphate 5-phosphate + H2O <=> D-Ribose 1,5-bisphosphate (R10205, EC 3.1.4.55). Catalysed by phosphoribosyl 1,2-cyclic phosphate phosphodiesterase: phnP (N296_3492).
* 2-Aminoethylphosphonate => Phosphonoacetaldehyde. 2-Aminoethylphosphonate + Pyruvate <=> Phosphonoacetaldehyde + L-Alanine (R04152, EC 2.6.1.37). Catalysed by 2-aminoethylphosphonate-pyruvate transaminase: phnW (N296_1350).
